One subsystem of Generated by homology with MetaCyc database (JunGeng/Microbiota-D3), a genome-scale metabolic model of Anaerobutyricum hallii DSM 3353: 3 reactions and 2 genes.

reaction | equation | compartment | EC | gene rule | PMID
IMP dehydrogenase;inosine-5'-monophosphate dehydrogenase;inosine 5'-monophosphate dehydrogenase | IMP + NAD+ + H2O <=> NADH + H+ + XMP | system | 1.1.1.205 | guaB [WP_005351045.1] | -
hypoxanthine hydroxylase;hypoxanthine dehydrogenase | hypoxanthine + NAD+ + H2O => NADH + H+ + xanthine | system | 1.17.1.4 | WP_005348178.1 | -
xanthine:NAD+ oxidoreductase;xanthine dehydrogenase | NAD+ + H2O + xanthine <=> NADH + H+ + urate | system | 1.17.1.4 | WP_005348178.1 | -

Subsystem: adenosine nucleotides degradation I